One subsystem of Aliivibrio_sp_A17_bc61_testmultiplegenomes (TheMEMOLab/SalmonMicrobialGenomeAtlas_SMGA), a genome-scale metabolic model of an organism or community that the file does not name: 12 reactions and 10 genes.
The model file names no subsystems; reactions are grouped by the subsystem or pathway that their identifiers have in BiGG, VMH, KEGG or MetaCyc, so a group may be only a fragment of its pathway.

- H2O + NAD+ + D-Erythrose 4-phosphate => 2 H+ + NADH + 4-Phospho-D-erythronate in the cytosol. D erythrose 4 phosphate NAD plus oxidoreductase (EC 1.2.1.72), encoded by Aliivibrio_sp._A17_bc61__testmultiplegenomes.RAST.CDS.48.
- NAD+ + 4-Phospho-D-erythronate <=> H+ + NADH + 2-Oxo-3-hydroxy-4-phosphobutanoate in the cytosol. 4 phospho D erythronate NAD plus 2 oxidoreductase (EC 1.1.1.290), encoded by Aliivibrio_sp._A17_bc61__testmultiplegenomes.RAST.CDS.1454.
- 2-Oxoglutarate + O-Phospho-4-hydroxy-L-threonine <=> L-Glutamate + 2-Oxo-3-hydroxy-4-phosphobutanoate in the cytosol. O Phospho 4 hydroxy L threonine 2 oxoglutarate aminotransferase (EC 2.6.1.52), encoded by Aliivibrio_sp._A17_bc61__testmultiplegenomes.RAST.CDS.571.
- ATP + Pyridoxine => H+ + ADP + Pyridoxine 5'-phosphate in the cytosol. ATP pyridoxine 5 phosphotransferase (EC 2.7.1.-, 2.7.1.35), encoded by Aliivibrio_sp._A17_bc61__testmultiplegenomes.RAST.CDS.1803.
- O2 + Pyridoxine 5'-phosphate => Hydrogen peroxide + Pyridoxal 5'-phosphate in the cytosol. Pyridoxine 5 phosphate oxygen oxidoreductase (EC 1.4.3.5), encoded by Aliivibrio_sp._A17_bc61__testmultiplegenomes.RAST.CDS.2852.
- H2O + Pyridoxal 5'-phosphate => Phosphate + Pyridoxal in the cytosol. pyridoxal 5 phosphate phosphohydrolase (EC 3.1.3.74), encoded by Aliivibrio_sp._A17_bc61__testmultiplegenomes.RAST.CDS.2233.
- ATP + Pyridoxal => H+ + ADP + Pyridoxal 5'-phosphate in the cytosol. ATP pyridoxal 5 phosphotransferase (EC 2.7.1.35), encoded by Aliivibrio_sp._A17_bc61__testmultiplegenomes.RAST.CDS.1803.
- ATP + Pyridoxamine => H+ + ADP + Pyridoxamine 5'-phosphate in the cytosol. ATP pyridoxal 5 phosphotransferase (EC 2.7.1.35), encoded by Aliivibrio_sp._A17_bc61__testmultiplegenomes.RAST.CDS.1803.
- H2O + O2 + Pyridoxamine 5'-phosphate => Hydrogen peroxide + Ammonium + Pyridoxal 5'-phosphate in the cytosol. Pyridoxamine 5 phosphate oxygen oxidoreductase deaminating (EC 1.4.3.5), encoded by Aliivibrio_sp._A17_bc61__testmultiplegenomes.RAST.CDS.2852.
- H2O + O-Phospho-4-hydroxy-L-threonine => Phosphate + 4-Hydroxy-L-threonine in the cytosol. O Phospho 4 hydroxy L threonine phospho lyase adding water (EC 4.2.3.1), encoded by Aliivibrio_sp._A17_bc61__testmultiplegenomes.RAST.CDS.1868.
- NAD+ + O-Phospho-4-hydroxy-L-threonine <=> H+ + NADH + amopbut_L in the cytosol. NAD dependent threonine 4 phosphate dehydrogenase (EC 1.1.1.262), encoded by Aliivibrio_sp._A17_bc61__testmultiplegenomes.RAST.CDS.2612.
- 1-deoxy-D-xylulose 5-phosphate + 3a2opp => 2 H2O + H+ + Phosphate + Pyridoxine 5'-phosphate in the cytosol. pyridoxine 5 phosphate synthase (EC 2.6.99.2), encoded by Aliivibrio_sp._A17_bc61__testmultiplegenomes.RAST.CDS.1836 or Aliivibrio_sp._A17_bc61__testmultiplegenomes.RAST.CDS.1837.

Genes: Aliivibrio_sp._A17_bc61__testmultiplegenomes.RAST.CDS.2233, Aliivibrio_sp._A17_bc61__testmultiplegenomes.RAST.CDS.1803, Aliivibrio_sp._A17_bc61__testmultiplegenomes.RAST.CDS.2852, Aliivibrio_sp._A17_bc61__testmultiplegenomes.RAST.CDS.48, Aliivibrio_sp._A17_bc61__testmultiplegenomes.RAST.CDS.1454, Aliivibrio_sp._A17_bc61__testmultiplegenomes.RAST.CDS.571, Aliivibrio_sp._A17_bc61__testmultiplegenomes.RAST.CDS.1868, Aliivibrio_sp._A17_bc61__testmultiplegenomes.RAST.CDS.2612, Aliivibrio_sp._A17_bc61__testmultiplegenomes.RAST.CDS.1836, Aliivibrio_sp._A17_bc61__testmultiplegenomes.RAST.CDS.1837

Subsystem: Vitamin B6 metabolism